AGORA2 Helicobacter pylori CPY6271: Nucleotide interconversion
Organism: Helicobacter pylori CPY6271
52 reactions and 29 genes.
Reactions are grouped by the subsystem they have in other AGORA2 strains.

- 2,3-cyclic UMP(1-) + H2O → 3-UMP(2-) + H+ in the cytoplasm. 2,3-Cyclic UMP 3-nucleotidohydrolase (EC 3.1.4.16), encoded by AYS67_RS03890 or WP_000737588.1.
- 2,3-Cyclic CMP + H2O → 3-cmp + H+ in the cytoplasm. 2,3-Cyclic CMP 3-nucleotidohydrolase (EC 3.1.4.16), encoded by WP_000737588.1 or AYS67_RS03890.
- 2,3-Cyclic AMP + H2O → 3-AMP(2-) + H+ in the cytoplasm. 2,3-Cyclic AMP 3-nucleotidohydrolase (EC 3.1.4.16), encoded by AYS67_RS03890 or WP_000737588.1.
- 2,3-Cyclic GMP + H2O → 3-GMP + H+ in the cytoplasm. 2,3-Cyclic GMP 3-nucleotidohydrolase (EC 3.1.4.16), encoded by WP_000737588.1 or AYS67_RS03890.
- AMP + ATP ⇌ 2 ADP in the cytoplasm. Adenylate Kinase (EC 2.7.4.3), encoded by 992020.3.145_17.peg.
- AMP + triphosphate(5-) ⇌ ADP + Diphosphate in the cytoplasm. adenylate kinase (Inorganic triphosphate) (EC 2.7.4.3), encoded by AYS67_RS00710 or WP_000811218.1.
- AMP + GTP ⇌ ADP + GDP in the cytoplasm. Adentylate Kinase (GTP) (EC 2.7.4.10, 2.7.4.4), encoded by 992020.3.145_17.peg.
- Adenosine + ATP → ADP + AMP + H+ in the cytoplasm. Adenosine Kinase (EC 2.7.1.20, 2.7.1.74), encoded by WP_000243308.1 or AYS67_RS01720.
- H2O + adenosine 3,5-bismonophosphate(4-) → AMP + phosphate in the cytoplasm. 3, 5-Bisphosphate Nucleotidase (EC 3.1.3.7, 3.1.3.97), no gene assigned.
- ATP + CMP ⇌ ADP + CDP in the cytoplasm. Cytidylate Kinase (CMP) (EC 2.7.4.14, 2.7.4.25), no gene assigned.
- AMP + CTP ⇌ ADP + CDP in the cytoplasm. adenylate kinase (CTP), encoded by 992020.3.145_17.peg.
- ATP + CDP ⇌ ADP + CTP in the cytoplasm. Nucleoside-Diphosphate Kinase (ATP:CDP) (EC 2.7.4.6), encoded by AYS67_RS03310 or WP_000813733.1.
- CTP + H2O + H+ → Ammonium + UTP in the cytoplasm. dCTP deaminase (EC 3.5.4.13), encoded by AYS67_RS04080 or WP_000523112.1.
- ATP + Ammonium + UTP → ADP + CTP + 2 H+ + phosphate in the cytoplasm. CTP Synthase (NH3) (EC 6.3.4.2), encoded by AYS67_RS02560.
- ATP + UDP ⇌ ADP + UTP in the cytoplasm. Nucleoside-Diphosphate Kinase (ATP:UDP) (EC 2.7.4.6), encoded by 992020.3.697_16.peg.
- AMP + UTP ⇌ ADP + UDP in the cytoplasm. Uridine triphosphate:AMP phosphotransferase (EC 2.7.4.10), encoded by 992020.3.145_17.peg.
- CDP + Reduced thioredoxin → dCDP + H2O + Oxidized thioredoxin in the cytoplasm. Ribonucleoside-Diphosphate Reductase (CDP) (EC 1.17.4.1), encoded by AYS67_RS04040 or AYS67_RS00990.
- AMP + dCTP ⇌ ADP + dCDP in the cytoplasm. adenylate kinase (dCTP), encoded by 992020.3.145_17.peg.
- ATP + dCDP ⇌ ADP + dCTP in the cytoplasm. Nucleoside-Diphosphate Kinase (ATP:dCDP) (EC 2.7.4.6), encoded by AYS67_RS03310 or WP_000813733.1.
- dCTP + H2O + H+ → dUTP + Ammonium in the cytoplasm. dCTP deaminase (EC 3.5.4.13), encoded by WP_000523112.1 or AYS67_RS04080.
- AMP + dUTP ⇌ ADP + dUDP in the cytoplasm. adenylate kinase (dUTP), encoded by 992020.3.145_17.peg.
- ATP + dUDP ⇌ ADP + dUTP in the cytoplasm. Nucleoside-Diphosphate Kinase (ATP:dUDP) (EC 2.7.4.6), encoded by AYS67_RS03310 or WP_000813733.1.
- ATP + dUMP ⇌ ADP + dUDP in the cytoplasm. ATP:dUMP Phosphotransferase (EC 3.2.1.18), encoded by AYS67_RS02695 or WP_000551225.1 or WP_000289752.1.
- ATP + dGMP ⇌ ADP + dGDP in the cytoplasm. Deoxyguanylate Kinase (dGMP:ATP) (EC 2.7.4.12, 2.7.4.13, 2.7.4.8), encoded by WP_000551225.1 or AYS67_RS02695 or WP_000551225.1 or AYS67_RS02695.
- AMP + dGTP ⇌ ADP + dGDP in the cytoplasm. adenylate kinase (dGTP), encoded by 992020.3.145_17.peg.
- ATP + dGDP ⇌ ADP + dGTP in the cytoplasm. Nucleoside-Diphosphate Kinase (ATP:dGDP) (EC 2.7.4.6), encoded by AYS67_RS03310 or WP_000813733.1.
- Deoxyuridine + phosphate ⇌ 2-Deoxy-D-ribose 1-phosphate + uracil in the cytoplasm. Deoxyuridine Phosphorylase (EC 2.4.2.1, 2.4.2.2, 2.4.2.3, 2.4.2.4), encoded by AYS67_RS07415 or WP_000725393.1 or WP_000187673.1 or WP_000922966.1.
- ATP + GDP ⇌ ADP + GTP in the cytoplasm. Nucleoside-Diphosphate Kinase (ATP:GDP) (EC 2.7.4.6), encoded by AYS67_RS03310 or WP_000813733.1.
- ATP + dIDP ⇌ ADP + dITP(4-) in the cytoplasm. Nucleoside-Diphosphate Kinase (ATP:DIDP) (EC 2.7.4.6), encoded by WP_000813733.1.
- ATP + IDP(3-) ⇌ ADP + ITP(3-) in the cytoplasm. Nucleoside-Diphosphate Kinase (ATP:IDP) (EC 2.7.4.6), encoded by AYS67_RS03310 or WP_000813733.1.
- ATP + Nucleoside phosphate ⇌ ADP + Nucleoside diphosphate in the cytoplasm. ATP:nucleoside-phosphate phosphotransferase, encoded by AYS67_RS02695 or WP_000551225.1.
- H2O + Guanosine 3,5-bis(diphosphate) → GDP + Diphosphate in the cytoplasm. guanosine-3,5-bis(diphosphate) 3-diphosphatase (EC 3.1.7.2), encoded by AYS67_RS01435.
- Adenosine + phosphate ⇌ Adenine + alpha-D-Ribose 1-phosphate in the cytoplasm. Purine-Nucleoside Phosphorylase (Adenosine) (EC 2.4.2.1), encoded by AYS67_RS07415 or WP_000187673.1 or WP_000725393.1 or WP_000922966.1.
- phosphate + xanthosine ⇌ alpha-D-Ribose 1-phosphate + Xanthine in the cytoplasm. Purine-Nucleoside Phosphorylase (Xanthosine) (EC 2.4.2.-, 2.4.2.1), encoded by AYS67_RS07415 or WP_000922966.1 or WP_000725393.1 or WP_000187673.1.
- ADP + Reduced thioredoxin → dADP + H2O + Oxidized thioredoxin in the cytoplasm. Ribonucleoside-Diphosphate Reductase (ADP) (EC 1.17.4.1), encoded by AYS67_RS04040 or AYS67_RS00990.
- AMP + dATP ⇌ ADP + dADP in the cytoplasm. adenylate kinase (dATP), encoded by 992020.3.145_17.peg.
- dATP + GMP ⇌ dADP + GDP in the cytoplasm. guanylate kinase (GMPdATP) (EC 2.7.4.8), encoded by AYS67_RS02695 or WP_000551225.1.
- ATP + dADP ⇌ ADP + dATP in the cytoplasm. Nucleoside-Diphosphate Kinase (ATP:dADP) (EC 2.7.4.6), encoded by AYS67_RS03310 or WP_000813733.1.
- ATP + dAMP(2-) ⇌ ADP + dADP in the cytoplasm. ATP:AMP Phosphotransferase Ec:2.7.4.11, encoded by AYS67_RS00710 or WP_000811218.1.
- GDP + Reduced thioredoxin → dGDP + H2O + Oxidized thioredoxin in the cytoplasm. Ribonucleoside-Diphosphate Reductase (GDP) (EC 1.17.4.1), encoded by AYS67_RS04040 or AYS67_RS00990.
- Reduced thioredoxin + UDP → dUDP + H2O + Oxidized thioredoxin in the cytoplasm. Ribonucleoside-Diphosphate Reductase (UDP) (EC 1.17.4.1), encoded by AYS67_RS04040 or AYS67_RS00990.
- ATP + H+ + sulfate → 5-adenylyl sulfate(2-) + Diphosphate in the cytoplasm. Sulfate Adenylyltransferase (EC 2.7.7.4), encoded by 992020.3.342_11.peg.
- dUMP + 5,10-Methylenetetrahydrofolate → 7,8-Dihydrofolate + dTMP in the cytoplasm. Thymidylate Synthase (EC 2.1.1.45), no gene assigned.
- ATP + dTMP → ADP + dTDP in the cytoplasm. DTMP Kinase (EC 2.7.4.12, 2.7.4.13, 2.7.4.9), encoded by AYS67_RS06115 or WP_000289752.1.
- AMP + dTTP ⇌ ADP + dTDP in the cytoplasm. adenylate kinase (dTTP), encoded by 992020.3.145_17.peg.
- ATP + dTDP ⇌ ADP + dTTP in the cytoplasm. Nucleoside-Diphosphate Kinase (ATP:dTDP) (EC 2.7.4.6), encoded by AYS67_RS03310 or WP_000813733.1.
- ATP + UMP ⇌ ADP + UDP in the cytoplasm. UMP Kinase (EC 2.7.4.14, 2.7.4.22, 2.7.4.4), encoded by WP_000811218.1 or AYS67_RS00710 or AYS67_RS02695 or WP_000551225.1.
- L-aspartate + GTP + IMP → N6-(1,2-Dicarboxyethyl)-AMP + GDP + 2 H+ + phosphate in the cytoplasm. Adenylosuccinate Synthase (EC 6.3.4.4), encoded by 992020.3.636.peg.
- ATP + GMP ⇌ ADP + GDP in the cytoplasm. Guanylate Kinase (GMP:ATP) (EC 2.7.4.8), encoded by WP_000551225.1 or AYS67_RS02695 or WP_000551225.1 or AYS67_RS02695.
- GMP + 2 H+ + NADPH → IMP + NADP+ + Ammonium in the cytoplasm. GMP Reductase (EC 1.7.1.7), encoded by 992020.3.384.peg.
- H2O + IMP + NAD+ → H+ + NADH + Xanthosine 5-phosphate in the cytoplasm. IMP Dehydrogenase (EC 1.1.1.205), encoded by 992020.3.900_19.peg.
- ATP + L-glutamine + H2O + Xanthosine 5-phosphate → AMP + L-glutamate + GMP + 2 H+ + Diphosphate in the cytoplasm. GMP Synthase (EC 6.3.5.2), encoded by 992020.3.359_17.peg.